Diaphorobacter-nitroreducens (paromita98/RECONSTRUCTION-OF-GENOME-SCALE-METABOLIC-MODEL): pyrimidine deoxyribonucleosides degradation
Organism: Diaphorobacter nitroreducens
9 reactions and 2 genes.

1. thymidine:phosphate deoxy-alpha-D-ribosyltransferase, EC 2.4.2.2, 2.4.2.4
   Phosphate + Thymidine <-> Thymine + deoxyribose-1-phosphate  (cytosol)
   Genes: NZ_CP016278_1_556002_555688

2. Deoxyguanosine:orthophosphate ribosyltransferase, EC 2.4.2.1
   Phosphate + Deoxyguanosine <-> Guanine + deoxyribose-1-phosphate  (cytosol)
   Genes: NZ_CP016278_1_1260045_1259230 or NZ_CP016278_1_556002_555688

3. deoxyuridine:orthophosphate 2-deoxy-D-ribosyltransferase, EC 2.4.2.1
   Phosphate + Deoxyuridine <-> Uracil + deoxyribose-1-phosphate  (cytosol)
   Genes: NZ_CP016278_1_1260045_1259230 or NZ_CP016278_1_556002_555688

4. Uridine:phosphate alpha-D-ribosyltransferase, EC 2.4.2.2, 2.4.2.3
   Phosphate + Uridine <-> Uracil + Ribose 1-phosphate  (cytosol)
   Genes: NZ_CP016278_1_556002_555688

5. Cytidine:orthophosphate alpha-D-ribosyltransferase, EC 2.4.2.3, 2.4.2.2
   Phosphate + Cytidine <-> Ribose 1-phosphate + Cytosine  (cytosol)
   Genes: NZ_CP016278_1_556002_555688

6. Deoxyinosine:orthophosphate ribosyltransferase, EC 2.4.2.1
   Phosphate + Deoxyinosine <-> HYXN + deoxyribose-1-phosphate  (cytosol)
   Genes: NZ_CP016278_1_1260045_1259230 or NZ_CP016278_1_556002_555688

7. 5-fluorodeoxyuridine:phosphate deoxy-alpha-D-ribosyltransferase, EC 2.4.2.2, 2.4.2.4
   deoxyribose-1-phosphate + 5-FU <-> Phosphate + Floxuridine  (cytosol)
   Genes: NZ_CP016278_1_556002_555688

8. Pyrimidine-nucleoside:orthophosphate alpha-D-ribosyltransferase, EC 2.4.2.3, 2.4.2.2
   Phosphate + N-D-Ribosylpyrimidine -> H+ + Ribose 1-phosphate + Pyrimidine  (cytosol)
   Genes: NZ_CP016278_1_556002_555688

9. 5'-deoxy-5-fluorouridine:phosphate deoxy-alpha-D-ribosyltransferase, EC 2.4.2.2, 2.4.2.4
   Phosphate + Doxifluridine <-> 5-FU + 5-Deoxyribose-1-phosphate  (cytosol)
   Genes: NZ_CP016278_1_556002_555688